TBhypo3180_SEED_model (celawson87/reverseEcology): Glycolysis / Gluconeogenesis
Organism: an organism or community that the file does not name
15 reactions and 19 genes.
The model file names no subsystems; reactions are grouped by the subsystem or pathway that their identifiers have in BiGG, VMH, KEGG or MetaCyc, so a group may be only a fragment of its pathway.

1. 2-Phospho-D-glycerate hydro-lyase, EC 4.2.1.11
   2-Phospho-D-glycerate <-> H2O + Phosphoenolpyruvate  (cytosol_0)
   Genes: TBhypo3180_CDS_292

2. ATP:pyruvate O2-phosphotransferase, EC 2.7.1.40
   ATP + Pyruvate <-> Phosphoenolpyruvate + ADP  (cytosol_0)
   Genes: TBhypo3180_CDS_827

3. Acetaldehyde:NAD+ oxidoreductase, EC 1.2.1.3
   H2O + NAD + Acetaldehyde -> 2 H+ + NADH + Acetate  (cytosol_0)
   Genes: TBhypo3180_CDS_763 or TBhypo3180_CDS_762 or TBhypo3180_CDS_554

4. Acetate:CoA ligase (AMP-forming), EC 6.2.1.1
   H+ + ATP + Acetate + CoA <-> AMP + PPi + Acetyl-CoA  (cytosol_0)
   Genes: TBhypo3180_CDS_592

5. acetyl-CoA:enzyme N6-(dihydrolipoyl)lysine S-acetyltransferase, EC 2.3.1.12
   Dihydrolipoamide + Acetyl-CoA <-> CoA + S-Acetyldihydrolipoamide  (cytosol_0)
   Genes: TBhypo3180_CDS_463

6. 2-(alpha-Hydroxyethyl)thiamine diphosphate:lipoamide, EC 1.2.4.1
   Lipoamide + 2-Hydroxyethyl-ThPP <-> S-Acetyldihydrolipoamide + TPP  (cytosol_0)
   Genes: TBhypo3180_CDS_462 and TBhypo3180_CDS_461

7. pyruvate:thiamin diphosphate acetaldehydetransferase, EC 2.2.1.6
   H+ + Pyruvate + TPP -> 2-Hydroxyethyl-ThPP + CO2  (cytosol_0)
   Genes: (TBhypo3180_CDS_482 and TBhypo3180_CDS_481) or (TBhypo3180_CDS_462 and TBhypo3180_CDS_461)

8. (S)-Lactate:NAD+ oxidoreductase, EC 1.1.1.27
   L-Lactate + NAD <-> H+ + Pyruvate + NADH  (cytosol_0)
   Genes: TBhypo3180_CDS_1028

9. GTP:oxaloacetate carboxy-lyase (transphosphorylating), EC 4.1.1.32
   H+ + Oxaloacetate + GTP -> CO2 + Phosphoenolpyruvate + GDP  (cytosol_0)
   Genes: TBhypo3180_CDS_900

10. D-Glyceraldehyde-3-phosphate:NAD+ oxidoreductase(phosphorylating), EC 1.2.1.13
   Glyceraldehyde3-phosphate + Phosphate + NAD <-> NADH + 1,3-Bisphospho-D-glycerate  (cytosol_0)
   Genes: TBhypo3180_CDS_807

11. ATP:3-phospho-D-glycerate 1-phosphotransferase, EC 2.7.2.3
   H+ + ATP + 3-Phosphoglycerate <-> ADP + 1,3-Bisphospho-D-glycerate  (cytosol_0)
   Genes: TBhypo3180_CDS_806

12. 2-Phospho-D-glycerate 2,3-phosphomutase, EC 5.4.2.4
   2-Phospho-D-glycerate <-> 3-Phosphoglycerate  (cytosol_0)
   Genes: TBhypo3180_CDS_473 or TBhypo3180_CDS_1064

13. alpha-D-Glucose 6-phosphate ketol-isomerase, EC 5.1.3.15
   D-glucose-6-phosphate <-> beta-D-Glucose 6-phosphate  (cytosol_0)
   Genes: TBhypo3180_CDS_580

14. beta-D-Glucose 6-phosphate ketol-isomerase, EC 5.3.1.9
   beta-D-Glucose 6-phosphate <-> D-fructose-6-phosphate  (cytosol_0)
   Genes: TBhypo3180_CDS_580

15. D-Glyceraldehyde-3-phosphate ketol-isomerase, EC 5.3.1.1
   Glyceraldehyde3-phosphate <-> Glycerone-phosphate  (cytosol_0)
   Genes: TBhypo3180_CDS_805

Genes: TBhypo3180_CDS_292, TBhypo3180_CDS_763, TBhypo3180_CDS_762, TBhypo3180_CDS_554, TBhypo3180_CDS_580, TBhypo3180_CDS_1028, TBhypo3180_CDS_900, TBhypo3180_CDS_482, TBhypo3180_CDS_481, TBhypo3180_CDS_462, TBhypo3180_CDS_461, TBhypo3180_CDS_807, TBhypo3180_CDS_592, TBhypo3180_CDS_463, TBhypo3180_CDS_473, TBhypo3180_CDS_1064, TBhypo3180_CDS_827, TBhypo3180_CDS_806, TBhypo3180_CDS_805